Vitamin B6 metabolism in Corynebacterium ulcerans 809
Subsystem of Path2Models BMID000000142698, a genome-scale metabolic model of Corynebacterium ulcerans 809. It holds 9 reactions and 5 genes.
The model assigns no subsystems; reactions are grouped by the KEGG pathway of their KEGG reaction, so a group may be only a fragment of its pathway. Arrows are two-way because the pipeline did not curate directions.

- H(+) + pyridoxamine 5'-phosphate(1-) + ADP <-> ATP + pyridoxaminium(1+) in the intracellular. ATP:pyridoxal 5'-phosphotransferase (EC 2.7.1.35), encoded by pdxY. KEGG R02493.
- H2O + pyridoxamine 5'-phosphate(1-) <-> pyridoxaminium(1+) + phosphate in the intracellular. pyridoxamine-5'-phosphate phosphohydrolase (EC 3.1.3.74), encoded by pdxY. KEGG R02494.
- H(+) + pyridoxine 5'-phosphate(2-) + ADP <-> ATP + pyridoxine in the intracellular. ATP:pyridoxine 5'-phosphotransferase (EC 2.7.1.-, 2.7.1.35), encoded by pdxY. KEGG R01909.
- H2O + pyridoxine 5'-phosphate(2-) <-> pyridoxine + phosphate in the intracellular. pyridoxine-5'-phosphate phosphohydrolase (EC 3.1.3.74), encoded by pdxY. KEGG R01911.
- H2O + 4-(phosphonooxy)-L-threonine <-> 4-hydroxy-L-threonine + phosphate in the intracellular. O-Phospho-4-hydroxy-L-threonine phospho-lyase (adding water) (EC 4.2.3.1), encoded by thrC. KEGG R05086.
- 2-oxoglutarate + 4-(phosphonooxy)-L-threonine <-> (R)-3-hydroxy-2-oxo-4-(phosphonatoooxy)butanoate + L-glutamate in the intracellular. O-Phospho-4-hydroxy-L-threonine:2-oxoglutarate aminotransferase (EC 2.6.1.52), encoded by serC. KEGG R05085.
- H(+) + pyridoxal 5'-phosphate + 3 H2O + L-glutamate + phosphate <-> D-ribulose 5-phosphate(2-) + L-glutamine zwitterion + D-glyceraldehyde 3-phosphate in the intracellular. Pyridoxal 5-phosphate synthase (EC 4.3.3.6), encoded by pdxT or pdxS. KEGG R07456.
- H(+) + pyridoxal 5'-phosphate + ADP <-> ATP + pyridoxal in the intracellular. ATP:pyridoxal 5'-phosphotransferase (EC 2.7.1.35), encoded by pdxY. KEGG R00174.
- pyridoxal + phosphate <-> pyridoxal 5'-phosphate + H2O in the intracellular. pyridoxal-5'-phosphate phosphohydrolase (EC 3.1.3.74), encoded by pdxY. KEGG R00173.